Metabolic pathways - Lysobacter enzymogenes M497-1 (part 1 of 8)
KEGG pathway lem01100
Organism: Lysobacter enzymogenes M497-1 (Prokaryotes > Bacteria > other Gammaproteobacteria > Lysobacter)
Genes are placed on KEGG's reference pathway by orthology. The organism may not use every step.
Class: Pathway map

Fatty acid biosynthesis, elongation (module M00083, complete in this genome):
(1) Acetyl-[acyl-carrier protein] + Malonyl-[acyl-carrier protein] <=> Acetoacetyl-[acp]. Acetyl-[acyl-carrier protein] + Malonyl-[acyl-carrier protein] <=> Acetoacetyl-[acp] + CO2 + Acyl-carrier protein (R04355, EC 2.3.1.179, 2.3.1.41). Catalysed by 3-oxoacyl-[acyl-carrier-protein] synthase I: LEN_0472; 3-oxoacyl-[acyl-carrier-protein] synthase II: LEN_3271.
(2) Acetoacetyl-[acp] <=> (3R)-3-Hydroxybutanoyl-[acyl-carrier protein]. (3R)-3-Hydroxybutanoyl-[acyl-carrier protein] + NADP+ <=> Acetoacetyl-[acp] + NADPH + H+ (R04533, EC 1.1.1.100). Catalysed by 3-oxoacyl-[acyl-carrier protein] reductase: LEN_0405, LEN_0468, LEN_0697, LEN_2373, LEN_2597, LEN_2855, fabG (LEN_3273).
(3) (3R)-3-Hydroxybutanoyl-[acyl-carrier protein] <=> But-2-enoyl-[acyl-carrier protein]. (3R)-3-Hydroxybutanoyl-[acyl-carrier protein] <=> But-2-enoyl-[acyl-carrier protein] + H2O (R04428, EC 4.2.1.59). Catalysed by 3-hydroxyacyl-[acyl-carrier-protein] dehydratase: LEN_1733.
(4) But-2-enoyl-[acyl-carrier protein] <=> Butyryl-[acp]. Butyryl-[acp] + NAD+ <=> But-2-enoyl-[acyl-carrier protein] + NADH + H+ (R04429, EC 1.3.1.9). Catalysed by enoyl-[acyl-carrier protein] reductase / trans-2-enoyl-CoA reductase (NAD+): fabI (LEN_4374).
(5) Butyryl-[acp] + Malonyl-[acyl-carrier protein] <=> 3-Oxohexanoyl-[acp]. Butyryl-[acp] + Malonyl-[acyl-carrier protein] <=> 3-Oxohexanoyl-[acp] + CO2 + Acyl-carrier protein (R04952, EC 2.3.1.179, 2.3.1.41). Catalysed by 3-oxoacyl-[acyl-carrier-protein] synthase I: LEN_0472; 3-oxoacyl-[acyl-carrier-protein] synthase II: LEN_3271.
(6) 3-Oxohexanoyl-[acp] <=> (3R)-3-Hydroxyhexanoyl-[acyl-carrier protein]. (3R)-3-Hydroxyhexanoyl-[acyl-carrier protein] + NADP+ <=> 3-Oxohexanoyl-[acp] + NADPH + H+ (R04953, EC 1.1.1.100). Catalysed by 3-oxoacyl-[acyl-carrier protein] reductase: LEN_0405, LEN_0468, LEN_0697, LEN_2373, LEN_2597, LEN_2855, fabG.
(7) (3R)-3-Hydroxyhexanoyl-[acyl-carrier protein] <=> trans-Hex-2-enoyl-[acp]. (3R)-3-Hydroxyhexanoyl-[acyl-carrier protein] <=> trans-Hex-2-enoyl-[acp] + H2O (R04954, EC 4.2.1.59). Catalysed by 3-hydroxyacyl-[acyl-carrier-protein] dehydratase: LEN_1733.
(8) trans-Hex-2-enoyl-[acp] <=> Hexanoyl-[acp]. Hexanoyl-[acp] + NAD+ <=> trans-Hex-2-enoyl-[acp] + NADH + H+ (R04955, EC 1.3.1.9). Catalysed by enoyl-[acyl-carrier protein] reductase / trans-2-enoyl-CoA reductase (NAD+): fabI.
(9) Hexanoyl-[acp] + Malonyl-[acyl-carrier protein] <=> 3-Oxooctanoyl-[acp]. Hexanoyl-[acp] + Malonyl-[acyl-carrier protein] <=> 3-Oxooctanoyl-[acp] + CO2 + Acyl-carrier protein (R04957, EC 2.3.1.179, 2.3.1.41). Catalysed by 3-oxoacyl-[acyl-carrier-protein] synthase I: LEN_0472; 3-oxoacyl-[acyl-carrier-protein] synthase II: LEN_3271.
(10) 3-Oxooctanoyl-[acp] <=> (3R)-3-Hydroxyoctanoyl-[acyl-carrier protein]. (3R)-3-Hydroxyoctanoyl-[acyl-carrier protein] + NADP+ <=> 3-Oxooctanoyl-[acp] + NADPH + H+ (R04536, EC 1.1.1.100). Catalysed by 3-oxoacyl-[acyl-carrier protein] reductase: LEN_0405, LEN_0468, LEN_0697, LEN_2373, LEN_2597, LEN_2855, fabG.
(11) (3R)-3-Hydroxyoctanoyl-[acyl-carrier protein] <=> trans-Oct-2-enoyl-[acp]. (3R)-3-Hydroxyoctanoyl-[acyl-carrier protein] <=> trans-Oct-2-enoyl-[acp] + H2O (R04537, EC 4.2.1.59). Catalysed by 3-hydroxyacyl-[acyl-carrier-protein] dehydratase: LEN_1733.
(12) trans-Oct-2-enoyl-[acp] <=> Octanoyl-[acp]. Octanoyl-[acp] + NAD+ <=> trans-Oct-2-enoyl-[acp] + NADH + H+ (R04958, EC 1.3.1.9). Catalysed by enoyl-[acyl-carrier protein] reductase / trans-2-enoyl-CoA reductase (NAD+): fabI.
(13) Octanoyl-[acp] + Malonyl-[acyl-carrier protein] <=> 3-Oxodecanoyl-[acp]. Octanoyl-[acp] + Malonyl-[acyl-carrier protein] <=> 3-Oxodecanoyl-[acp] + CO2 + Acyl-carrier protein (R04960, EC 2.3.1.179, 2.3.1.41). Catalysed by 3-oxoacyl-[acyl-carrier-protein] synthase I: LEN_0472; 3-oxoacyl-[acyl-carrier-protein] synthase II: LEN_3271.
(14) 3-Oxodecanoyl-[acp] <=> (3R)-3-Hydroxydecanoyl-[acyl-carrier protein]. (3R)-3-Hydroxydecanoyl-[acyl-carrier protein] + NADP+ <=> 3-Oxodecanoyl-[acp] + NADPH (R04534, EC 1.1.1.100). Catalysed by 3-oxoacyl-[acyl-carrier protein] reductase: LEN_0405, LEN_0468, LEN_0697, LEN_2373, LEN_2597, LEN_2855, fabG.
(15) (3R)-3-Hydroxydecanoyl-[acyl-carrier protein] <=> trans-Dec-2-enoyl-[acp]. (3R)-3-Hydroxydecanoyl-[acyl-carrier protein] <=> trans-Dec-2-enoyl-[acp] + H2O (R04535, EC 4.2.1.59). Catalysed by 3-hydroxyacyl-[acyl-carrier-protein] dehydratase: LEN_1733.
(16) trans-Dec-2-enoyl-[acp] <=> Decanoyl-[acp]. Decanoyl-[acp] + NAD+ <=> trans-Dec-2-enoyl-[acp] + NADH + H+ (R04961, EC 1.3.1.9). Catalysed by enoyl-[acyl-carrier protein] reductase / trans-2-enoyl-CoA reductase (NAD+): fabI.
(17) Decanoyl-[acp] + Malonyl-[acyl-carrier protein] <=> 3-Oxododecanoyl-[acp]. Decanoyl-[acp] + Malonyl-[acyl-carrier protein] <=> 3-Oxododecanoyl-[acp] + CO2 + Acyl-carrier protein (R04963, EC 2.3.1.179, 2.3.1.41). Catalysed by 3-oxoacyl-[acyl-carrier-protein] synthase I: LEN_0472; 3-oxoacyl-[acyl-carrier-protein] synthase II: LEN_3271.
(18) 3-Oxododecanoyl-[acp] <=> (3R)-3-Hydroxydodecanoyl-[acyl-carrier protein]. (3R)-3-Hydroxydodecanoyl-[acyl-carrier protein] + NADP+ <=> 3-Oxododecanoyl-[acp] + NADPH + H+ (R04964, EC 1.1.1.100). Catalysed by 3-oxoacyl-[acyl-carrier protein] reductase: LEN_0405, LEN_0468, LEN_0697, LEN_2373, LEN_2597, LEN_2855, fabG.
(19) (3R)-3-Hydroxydodecanoyl-[acyl-carrier protein] <=> trans-Dodec-2-enoyl-[acp]. (3R)-3-Hydroxydodecanoyl-[acyl-carrier protein] <=> trans-Dodec-2-enoyl-[acp] + H2O (R04965, EC 4.2.1.59). Catalysed by 3-hydroxyacyl-[acyl-carrier-protein] dehydratase: LEN_1733.
(20) trans-Dodec-2-enoyl-[acp] <=> Dodecanoyl-[acyl-carrier protein]. Dodecanoyl-[acyl-carrier protein] + NAD+ <=> trans-Dodec-2-enoyl-[acp] + NADH + H+ (R04724, EC 1.3.1.9). Catalysed by enoyl-[acyl-carrier protein] reductase / trans-2-enoyl-CoA reductase (NAD+): fabI.
(21) Dodecanoyl-[acyl-carrier protein] + Malonyl-[acyl-carrier protein] <=> 3-Oxotetradecanoyl-[acp]. Dodecanoyl-[acyl-carrier protein] + Malonyl-[acyl-carrier protein] <=> 3-Oxotetradecanoyl-[acp] + CO2 + Acyl-carrier protein (R04726, EC 2.3.1.179, 2.3.1.41). Catalysed by 3-oxoacyl-[acyl-carrier-protein] synthase I: LEN_0472; 3-oxoacyl-[acyl-carrier-protein] synthase II: LEN_3271.
(22) 3-Oxotetradecanoyl-[acp] <=> (3R)-3-Hydroxytetradecanoyl-[acyl-carrier protein]. (3R)-3-Hydroxytetradecanoyl-[acyl-carrier protein] + NADP+ <=> 3-Oxotetradecanoyl-[acp] + NADPH + H+ (R04566, EC 1.1.1.100). Catalysed by 3-oxoacyl-[acyl-carrier protein] reductase: LEN_0405, LEN_0468, LEN_0697, LEN_2373, LEN_2597, LEN_2855, fabG.
(23) (3R)-3-Hydroxytetradecanoyl-[acyl-carrier protein] <=> trans-Tetradec-2-enoyl-[acp]. (3R)-3-Hydroxytetradecanoyl-[acyl-carrier protein] <=> trans-Tetradec-2-enoyl-[acp] + H2O (R04568, EC 4.2.1.59). Catalysed by 3-hydroxyacyl-[acyl-carrier-protein] dehydratase: LEN_1733.
(24) trans-Tetradec-2-enoyl-[acp] <=> Tetradecanoyl-[acp]. Tetradecanoyl-[acp] + NAD+ <=> trans-Tetradec-2-enoyl-[acp] + NADH + H+ (R04966, EC 1.3.1.9). Catalysed by enoyl-[acyl-carrier protein] reductase / trans-2-enoyl-CoA reductase (NAD+): fabI.
(25) Tetradecanoyl-[acp] + Malonyl-[acyl-carrier protein] <=> 3-Oxohexadecanoyl-[acp]. Tetradecanoyl-[acp] + Malonyl-[acyl-carrier protein] <=> 3-Oxohexadecanoyl-[acp] + CO2 + Acyl-carrier protein (R04968, EC 2.3.1.179, 2.3.1.41). Catalysed by 3-oxoacyl-[acyl-carrier-protein] synthase I: LEN_0472; 3-oxoacyl-[acyl-carrier-protein] synthase II: LEN_3271.
(26) 3-Oxohexadecanoyl-[acp] <=> (3R)-3-Hydroxypalmitoyl-[acyl-carrier protein]. (3R)-3-Hydroxypalmitoyl-[acyl-carrier protein] + NADP+ <=> 3-Oxohexadecanoyl-[acp] + NADPH + H+ (R04543, EC 1.1.1.100). Catalysed by 3-oxoacyl-[acyl-carrier protein] reductase: LEN_0405, LEN_0468, LEN_0697, LEN_2373, LEN_2597, LEN_2855, fabG.
(27) (3R)-3-Hydroxypalmitoyl-[acyl-carrier protein] <=> trans-Hexadec-2-enoyl-[acp]. (3R)-3-Hydroxypalmitoyl-[acyl-carrier protein] <=> trans-Hexadec-2-enoyl-[acp] + H2O (R04544, EC 4.2.1.59). Catalysed by 3-hydroxyacyl-[acyl-carrier-protein] dehydratase: LEN_1733.
(28) trans-Hexadec-2-enoyl-[acp] <=> Hexadecanoyl-[acp]. Hexadecanoyl-[acp] + NAD+ <=> trans-Hexadec-2-enoyl-[acp] + NADH + H+ (R04969, EC 1.3.1.9). Catalysed by enoyl-[acyl-carrier protein] reductase / trans-2-enoyl-CoA reductase (NAD+): fabI.

beta-Oxidation (module M00087, complete in this genome):
(1) Palmitoyl-CoA <=> trans-Hexadec-2-enoyl-CoA. Palmitoyl-CoA + FAD <=> trans-Hexadec-2-enoyl-CoA + FADH2 (R01279, EC 1.3.8.7, 1.3.99.-). Catalysed by acyl-CoA dehydrogenase: LEN_2704; acyl-CoA dehydrogenase: LEN_3817.
(2) trans-Hexadec-2-enoyl-CoA <=> (S)-3-Hydroxyhexadecanoyl-CoA. (S)-3-Hydroxyhexadecanoyl-CoA <=> trans-Hexadec-2-enoyl-CoA + H2O (R04738, EC 4.2.1.17). Catalysed by 3-hydroxyacyl-CoA dehydrogenase / enoyl-CoA hydratase / 3-hydroxybutyryl-CoA epimerase: LEN_3265.
(3) (S)-3-Hydroxyhexadecanoyl-CoA <=> 3-Oxopalmitoyl-CoA. (S)-3-Hydroxyhexadecanoyl-CoA + NAD+ <=> 3-Oxopalmitoyl-CoA + NADH + H+ (R04737, EC 1.1.1.35). Catalysed by 3-hydroxyacyl-CoA dehydrogenase / enoyl-CoA hydratase / 3-hydroxybutyryl-CoA epimerase: LEN_3265; 3-hydroxyacyl-CoA dehydrogenase: LEN_2117.
(4) 3-Oxopalmitoyl-CoA <=> Tetradecanoyl-CoA + Acetyl-CoA. Tetradecanoyl-CoA + Acetyl-CoA <=> CoA + 3-Oxopalmitoyl-CoA (R03991, EC 2.3.1.16). Catalysed by acetyl-CoA acyltransferase: LEN_2116.
(5) Tetradecanoyl-CoA <=> trans-Tetradec-2-enoyl-CoA. Tetradecanoyl-CoA + FAD <=> trans-Tetradec-2-enoyl-CoA + FADH2 (R03990, EC 1.3.8.7, 1.3.99.-). Catalysed by acyl-CoA dehydrogenase: LEN_2704; acyl-CoA dehydrogenase: LEN_3817.
(6) trans-Tetradec-2-enoyl-CoA <=> (S)-3-Hydroxytetradecanoyl-CoA. (S)-3-Hydroxytetradecanoyl-CoA <=> trans-Tetradec-2-enoyl-CoA + H2O (R04740, EC 4.2.1.17). Catalysed by 3-hydroxyacyl-CoA dehydrogenase / enoyl-CoA hydratase / 3-hydroxybutyryl-CoA epimerase: LEN_3265.
(7) (S)-3-Hydroxytetradecanoyl-CoA <=> 3-Oxotetradecanoyl-CoA. (S)-3-Hydroxytetradecanoyl-CoA + NAD+ <=> 3-Oxotetradecanoyl-CoA + NADH (R04739, EC 1.1.1.35). Catalysed by 3-hydroxyacyl-CoA dehydrogenase / enoyl-CoA hydratase / 3-hydroxybutyryl-CoA epimerase: LEN_3265; 3-hydroxyacyl-CoA dehydrogenase: LEN_2117.
(8) 3-Oxotetradecanoyl-CoA <=> Lauroyl-CoA + Acetyl-CoA. Lauroyl-CoA + Acetyl-CoA <=> CoA + 3-Oxotetradecanoyl-CoA (R03858, EC 2.3.1.16). Catalysed by acetyl-CoA acyltransferase: LEN_2116.
(9) Lauroyl-CoA <=> 2-trans-Dodecenoyl-CoA. Lauroyl-CoA + FAD <=> 2-trans-Dodecenoyl-CoA + FADH2 (R03857, EC 1.3.8.7, 1.3.99.-). Catalysed by acyl-CoA dehydrogenase: LEN_2704; acyl-CoA dehydrogenase: LEN_3817.
(10) 2-trans-Dodecenoyl-CoA <=> (S)-3-Hydroxydodecanoyl-CoA. (S)-3-Hydroxydodecanoyl-CoA <=> 2-trans-Dodecenoyl-CoA + H2O (R04170, EC 4.2.1.17). Catalysed by 3-hydroxyacyl-CoA dehydrogenase / enoyl-CoA hydratase / 3-hydroxybutyryl-CoA epimerase: LEN_3265.
(11) (S)-3-Hydroxydodecanoyl-CoA <=> 3-Oxododecanoyl-CoA. (S)-3-Hydroxydodecanoyl-CoA + NAD+ <=> 3-Oxododecanoyl-CoA + NADH + H+ (R04741, EC 1.1.1.35). Catalysed by 3-hydroxyacyl-CoA dehydrogenase / enoyl-CoA hydratase / 3-hydroxybutyryl-CoA epimerase: LEN_3265; 3-hydroxyacyl-CoA dehydrogenase: LEN_2117.
(12) 3-Oxododecanoyl-CoA <=> Decanoyl-CoA + Acetyl-CoA. Decanoyl-CoA + Acetyl-CoA <=> CoA + 3-Oxododecanoyl-CoA (R04742, EC 2.3.1.16). Catalysed by acetyl-CoA acyltransferase: LEN_2116.
(13) Decanoyl-CoA <=> trans-Dec-2-enoyl-CoA. Decanoyl-CoA + FAD <=> trans-Dec-2-enoyl-CoA + FADH2 (R04754, EC 1.3.8.7, 1.3.99.-). Catalysed by acyl-CoA dehydrogenase: LEN_2704; acyl-CoA dehydrogenase: LEN_3817.
(14) trans-Dec-2-enoyl-CoA <=> (S)-Hydroxydecanoyl-CoA. (S)-Hydroxydecanoyl-CoA <=> trans-Dec-2-enoyl-CoA + H2O (R04744, EC 4.2.1.17). Catalysed by 3-hydroxyacyl-CoA dehydrogenase / enoyl-CoA hydratase / 3-hydroxybutyryl-CoA epimerase: LEN_3265.
(15) (S)-Hydroxydecanoyl-CoA <=> 3-Oxodecanoyl-CoA. (S)-Hydroxydecanoyl-CoA + NAD+ <=> 3-Oxodecanoyl-CoA + NADH + H+ (R04743, EC 1.1.1.35). Catalysed by 3-hydroxyacyl-CoA dehydrogenase: LEN_2117.
(16) 3-Oxodecanoyl-CoA <=> Octanoyl-CoA + Acetyl-CoA. Octanoyl-CoA + Acetyl-CoA <=> CoA + 3-Oxodecanoyl-CoA (R03778, EC 2.3.1.16). Catalysed by acetyl-CoA acyltransferase: LEN_2116.
(17) Octanoyl-CoA <=> trans-Oct-2-enoyl-CoA. Octanoyl-CoA + FAD <=> trans-Oct-2-enoyl-CoA + FADH2 (R03777, EC 1.3.8.7, 1.3.99.-). Catalysed by acyl-CoA dehydrogenase: LEN_2704; acyl-CoA dehydrogenase: LEN_3817.
(18) trans-Oct-2-enoyl-CoA <=> (S)-3-Hydroxyoctanoyl-CoA. (S)-3-Hydroxyoctanoyl-CoA <=> trans-Oct-2-enoyl-CoA + H2O (R04746, EC 4.2.1.17). Catalysed by 3-hydroxyacyl-CoA dehydrogenase / enoyl-CoA hydratase / 3-hydroxybutyryl-CoA epimerase: LEN_3265.
(19) (S)-3-Hydroxyoctanoyl-CoA <=> 3-Oxooctanoyl-CoA. (S)-3-Hydroxyoctanoyl-CoA + NAD+ <=> 3-Oxooctanoyl-CoA + NADH + H+ (R04745, EC 1.1.1.35). Catalysed by 3-hydroxyacyl-CoA dehydrogenase / enoyl-CoA hydratase / 3-hydroxybutyryl-CoA epimerase: LEN_3265; 3-hydroxyacyl-CoA dehydrogenase: LEN_2117.
(20) 3-Oxooctanoyl-CoA <=> Hexanoyl-CoA + Acetyl-CoA. Hexanoyl-CoA + Acetyl-CoA <=> CoA + 3-Oxooctanoyl-CoA (R04747, EC 2.3.1.16). Catalysed by acetyl-CoA acyltransferase: LEN_2116.
(21) Hexanoyl-CoA <=> trans-Hex-2-enoyl-CoA. Hexanoyl-CoA + FAD <=> trans-Hex-2-enoyl-CoA + FADH2 (R04751, EC 1.3.8.7, 1.3.99.-). Catalysed by acyl-CoA dehydrogenase: LEN_2704; acyl-CoA dehydrogenase: LEN_3817.
(22) trans-Hex-2-enoyl-CoA <=> (S)-Hydroxyhexanoyl-CoA. (S)-Hydroxyhexanoyl-CoA <=> trans-Hex-2-enoyl-CoA + H2O (R04749, EC 4.2.1.17). Catalysed by 3-hydroxyacyl-CoA dehydrogenase / enoyl-CoA hydratase / 3-hydroxybutyryl-CoA epimerase: LEN_3265.
(23) (S)-Hydroxyhexanoyl-CoA <=> 3-Oxohexanoyl-CoA. (S)-Hydroxyhexanoyl-CoA + NAD+ <=> 3-Oxohexanoyl-CoA + NADH + H+ (R04748, EC 1.1.1.35). Catalysed by 3-hydroxyacyl-CoA dehydrogenase / enoyl-CoA hydratase / 3-hydroxybutyryl-CoA epimerase: LEN_3265; 3-hydroxyacyl-CoA dehydrogenase: LEN_2117.
(24) 3-Oxohexanoyl-CoA <=> Butanoyl-CoA + Acetyl-CoA. Acetyl-CoA + Butanoyl-CoA <=> CoA + 3-Oxohexanoyl-CoA (R01177, EC 2.3.1.16, 2.3.1.9). Catalysed by acetyl-CoA C-acetyltransferase: LEN_0412, LEN_3032; acetyl-CoA acyltransferase: LEN_2116.
(25) Butanoyl-CoA <=> Crotonoyl-CoA. Butanoyl-CoA + FAD <=> FADH2 + Crotonoyl-CoA (R01175, EC 1.3.8.7, 1.3.99.-). Catalysed by acyl-CoA dehydrogenase: LEN_2704; acyl-CoA dehydrogenase: LEN_3817.
(26) Crotonoyl-CoA <=> (S)-3-Hydroxybutanoyl-CoA. (S)-3-Hydroxybutanoyl-CoA <=> Crotonoyl-CoA + H2O (R03026, EC 4.2.1.150, 4.2.1.17). Catalysed by short-chain-enoyl-CoA hydratase: LEN_1787; 3-hydroxyacyl-CoA dehydrogenase / enoyl-CoA hydratase / 3-hydroxybutyryl-CoA epimerase: LEN_3265.
(27) (S)-3-Hydroxybutanoyl-CoA <=> Acetoacetyl-CoA. (S)-3-Hydroxybutanoyl-CoA + NAD+ <=> Acetoacetyl-CoA + NADH + H+ (R01975, EC 1.1.1.35). Catalysed by 3-hydroxyacyl-CoA dehydrogenase / enoyl-CoA hydratase / 3-hydroxybutyryl-CoA epimerase: LEN_3265; 3-hydroxyacyl-CoA dehydrogenase: LEN_2117.
(28) Acetoacetyl-CoA <=> Acetyl-CoA. 2 Acetyl-CoA <=> CoA + Acetoacetyl-CoA (R00238, EC 2.3.1.16, 2.3.1.9). Catalysed by acetyl-CoA C-acetyltransferase: LEN_0412, LEN_3032; acetyl-CoA acyltransferase: LEN_2116.

Citrate cycle (TCA cycle, Krebs cycle) (module M00009, complete in this genome):
(1) Acetyl-CoA + Oxaloacetate <=> Citrate. Citrate + CoA <=> Acetyl-CoA + H2O + Oxaloacetate (R00351, EC 2.3.3.1, 2.3.3.5). Catalysed by citrate synthase: LEN_4013; 2-methylcitrate synthase: LEN_3644.
(2) Citrate <=> Isocitrate. Citrate <=> cis-Aconitate + H2O (R01325, EC 4.2.1.3). Catalysed by aconitate hydratase 2 / 2-methylisocitrate dehydratase: LEN_2746; aconitate hydratase A / 2-methylisocitrate dehydratase: acnA (LEN_2749). Then: Isocitrate <=> cis-Aconitate + H2O (R01900, EC 4.2.1.3). Catalysed by aconitate hydratase 2 / 2-methylisocitrate dehydratase: LEN_2746; aconitate hydratase A / 2-methylisocitrate dehydratase: acnA. Alternatively: Citrate <=> Isocitrate (R01324, EC 4.2.1.3). Catalysed by aconitate hydratase 2 / 2-methylisocitrate dehydratase: LEN_2746; aconitate hydratase A / 2-methylisocitrate dehydratase: acnA.
(3) Isocitrate <=> 2-Oxoglutarate. Isocitrate + NADP+ <=> Oxalosuccinate + NADPH + H+ (R01899, EC 1.1.1.42). Catalysed by isocitrate dehydrogenase: LEN_0145. Then: Oxalosuccinate <=> 2-Oxoglutarate + CO2 (R00268, EC 1.1.1.42). Catalysed by isocitrate dehydrogenase: LEN_0145. Alternatively: Isocitrate + NADP+ <=> 2-Oxoglutarate + CO2 + NADPH + H+ (R00267, EC 1.1.1.42). Catalysed by isocitrate dehydrogenase: LEN_0145. Alternatively: Isocitrate + NAD+ <=> 2-Oxoglutarate + CO2 + NADH + H+ (R00709, EC 1.1.1.41). Catalysed by isocitrate dehydrogenase (NAD+): leuB (LEN_3313).
(4) 2-Oxoglutarate + Enzyme N6-(lipoyl)lysine => [Dihydrolipoyllysine-residue succinyltransferase] S-succinyldihydrolipoyllysine. 2-Oxoglutarate + Thiamin diphosphate <=> 3-Carboxy-1-hydroxypropyl-ThPP + CO2 (R00621, EC 1.2.4.2). Catalysed by 2-oxoglutarate dehydrogenase E1 component: sucA (LEN_2302). Then: 3-Carboxy-1-hydroxypropyl-ThPP + Enzyme N6-(lipoyl)lysine <=> [Dihydrolipoyllysine-residue succinyltransferase] S-succinyldihydrolipoyllysine + Thiamin diphosphate (R03316, EC 1.2.4.2). Catalysed by 2-oxoglutarate dehydrogenase E1 component: sucA. Alternatively: 2-Oxoglutarate + Enzyme N6-(lipoyl)lysine <=> [Dihydrolipoyllysine-residue succinyltransferase] S-succinyldihydrolipoyllysine + CO2 (R01700, EC 1.2.4.2). Catalysed by 2-oxoglutarate dehydrogenase E1 component: sucA.
(5) [Dihydrolipoyllysine-residue succinyltransferase] S-succinyldihydrolipoyllysine => Succinyl-CoA + Enzyme N6-(dihydrolipoyl)lysine. Succinyl-CoA + Enzyme N6-(dihydrolipoyl)lysine <=> CoA + [Dihydrolipoyllysine-residue succinyltransferase] S-succinyldihydrolipoyllysine (R02570, EC 2.3.1.61). Catalysed by 2-oxoglutarate dehydrogenase E2 component (dihydrolipoamide succinyltransferase): LEN_2301.
(6) Enzyme N6-(dihydrolipoyl)lysine <=> Enzyme N6-(lipoyl)lysine. Enzyme N6-(dihydrolipoyl)lysine + NAD+ <=> Enzyme N6-(lipoyl)lysine + NADH + H+ (R07618, EC 1.8.1.4). Catalysed by dihydrolipoyl dehydrogenase: LEN_2300, lpdA (LEN_4268).
(7) Succinyl-CoA <=> Succinate. ATP + Succinate + CoA <=> ADP + Orthophosphate + Succinyl-CoA (R00405, EC 6.2.1.5). Catalysed by succinyl-CoA synthetase alpha subunit: sucD (LEN_1093); succinyl-CoA synthetase beta subunit: sucC (LEN_1092).
(8) Succinate <=> Fumarate. Quinone + Succinate <=> Hydroquinone + Fumarate (R02164, EC 1.3.5.1). Catalysed by succinate dehydrogenase flavoprotein subunit: sdhA (LEN_1992); succinate dehydrogenase iron-sulfur subunit: sdhB (LEN_1993); succinate dehydrogenase cytochrome b subunit: sdhC (LEN_1990); succinate dehydrogenase membrane anchor subunit: sdhD (LEN_1991).
(9) Fumarate <=> (S)-Malate. (S)-Malate <=> Fumarate + H2O (R01082, EC 4.2.1.2). Catalysed by fumarate hydratase, class I: fumB (LEN_1970); fumarate hydratase, class II: fumC (LEN_2310).
(10) (S)-Malate <=> Oxaloacetate. (S)-Malate + NAD+ <=> Oxaloacetate + NADH + H+ (R00342, EC 1.1.1.37). Catalysed by malate dehydrogenase: mdh (LEN_1392). Alternatively: (S)-Malate + Quinone <=> Oxaloacetate + Hydroquinone (R00361, EC 1.1.5.4). Catalysed by malate dehydrogenase (quinone): LEN_2644.

Tetrahydrofolate biosynthesis, GTP => THF (module M00126, complete in this genome):
(1) GTP <=> Formamidopyrimidine nucleoside triphosphate. GTP + H2O <=> Formamidopyrimidine nucleoside triphosphate (R00428, EC 3.5.4.16). Catalysed by GTP cyclohydrolase IA: folE (LEN_0290); GTP cyclohydrolase IB: LEN_3161.
(2) Formamidopyrimidine nucleoside triphosphate <=> 2,5-Diaminopyrimidine nucleoside triphosphate. Formamidopyrimidine nucleoside triphosphate + H2O <=> 2,5-Diaminopyrimidine nucleoside triphosphate + Formate (R05046, EC 3.5.4.16). Catalysed by GTP cyclohydrolase IA: folE; GTP cyclohydrolase IB: LEN_3161.
(3) 2,5-Diaminopyrimidine nucleoside triphosphate <=> 2,5-Diamino-6-(5'-triphosphoryl-3',4'-trihydroxy-2'-oxopentyl)-amino-4-oxopyrimidine (R05048, EC 3.5.4.16). Catalysed by GTP cyclohydrolase IA: folE; GTP cyclohydrolase IB: LEN_3161.
(4) 2,5-Diamino-6-(5'-triphosphoryl-3',4'-trihydroxy-2'-oxopentyl)-amino-4-oxopyrimidine <=> 7,8-Dihydroneopterin 3'-triphosphate. 7,8-Dihydroneopterin 3'-triphosphate + H2O <=> 2,5-Diamino-6-(5'-triphosphoryl-3',4'-trihydroxy-2'-oxopentyl)-amino-4-oxopyrimidine (R04639, EC 3.5.4.16). Catalysed by GTP cyclohydrolase IA: folE; GTP cyclohydrolase IB: LEN_3161.
(5) 7,8-Dihydroneopterin 3'-triphosphate <=> Dihydroneopterin phosphate. Reaction R04638. No gene is listed for this step.
(6) Dihydroneopterin phosphate <=> 7,8-Dihydroneopterin. Reaction R04621. No gene is listed for this step.
  Alternative to steps 5-6: 7,8-Dihydroneopterin 3'-triphosphate <=> 7,8-Dihydroneopterin. 7,8-Dihydroneopterin 3'-triphosphate + 3 H2O <=> 7,8-Dihydroneopterin + 3 Orthophosphate (R04620, EC 3.1.3.1). Catalysed by alkaline phosphatase: LEN_0817, LEN_3513; alkaline phosphatase D: phoD (LEN_2674).
(7) 7,8-Dihydroneopterin <=> 6-(Hydroxymethyl)-7,8-dihydropterin. 7,8-Dihydroneopterin <=> Glycolaldehyde + 6-(Hydroxymethyl)-7,8-dihydropterin (R03504, EC 4.1.2.25). Catalysed by 7,8-dihydroneopterin aldolase/epimerase/oxygenase: folB (LEN_4636).
(8) 6-(Hydroxymethyl)-7,8-dihydropterin <=> 6-Hydroxymethyl-7,8-dihydropterin diphosphate. ATP + 6-(Hydroxymethyl)-7,8-dihydropterin <=> AMP + 6-Hydroxymethyl-7,8-dihydropterin diphosphate (R03503, EC 2.7.6.3). Catalysed by 2-amino-4-hydroxy-6-hydroxymethyldihydropteridine diphosphokinase: folK (LEN_1881), LEN_2022.
(9) From the product of step 7: 6-(Hydroxymethyl)-7,8-dihydropterin <=> Dihydropteroate. 6-(Hydroxymethyl)-7,8-dihydropterin + 4-Aminobenzoate <=> Dihydropteroate + H2O (R03066, EC 2.5.1.15). Catalysed by dihydropteroate synthase: folP (LEN_3454).
(10) From the product of step 8: 6-Hydroxymethyl-7,8-dihydropterin diphosphate <=> Dihydropteroate. 6-Hydroxymethyl-7,8-dihydropterin diphosphate + 4-Aminobenzoate <=> Diphosphate + Dihydropteroate (R03067, EC 2.5.1.15). Catalysed by dihydropteroate synthase: folP.
(11) Dihydropteroate <=> Dihydrofolate. ATP + Dihydropteroate + L-Glutamate <=> ADP + Orthophosphate + Dihydrofolate (R02237, EC 6.3.2.12, 6.3.2.17). Catalysed by dihydrofolate synthase / folylpolyglutamate synthase: folC (LEN_3607).
(12) Dihydrofolate <=> Tetrahydrofolate. Tetrahydrofolate + NAD+ <=> Dihydrofolate + NADH + H+ (R00936, EC 1.5.1.3). Catalysed by dihydrofolate reductase: LEN_1239. Alternatively: Tetrahydrofolate + NADP+ <=> Dihydrofolate + NADPH + H+ (R00939, EC 1.5.1.3). Catalysed by dihydrofolate reductase: LEN_1239.

De novo purine biosynthesis, PRPP + glutamine => IMP (module M00048, complete in this genome):
(1) 5-Phospho-alpha-D-ribose 1-diphosphate + L-Glutamine <=> 5-Phosphoribosylamine. 5-Phosphoribosylamine + Diphosphate + L-Glutamate <=> L-Glutamine + 5-Phospho-alpha-D-ribose 1-diphosphate + H2O (R01072, EC 2.4.2.14). Catalysed by amidophosphoribosyltransferase: purF (LEN_3604).
(2) 5-Phosphoribosylamine <=> 5'-Phosphoribosylglycinamide. ATP + 5-Phosphoribosylamine + Glycine <=> ADP + Orthophosphate + 5'-Phosphoribosylglycinamide (R04144, EC 6.3.4.13). Catalysed by phosphoribosylamine---glycine ligase: purD (LEN_4199).
(3) 5'-Phosphoribosylglycinamide <=> 5'-Phosphoribosyl-N-formylglycinamide. 10-Formyltetrahydrofolate + 5'-Phosphoribosylglycinamide <=> Tetrahydrofolate + 5'-Phosphoribosyl-N-formylglycinamide (R04325, EC 2.1.2.2). Catalysed by phosphoribosylglycinamide formyltransferase 1: purN (LEN_3715). Alternatively: Formate + ATP + 5'-Phosphoribosylglycinamide <=> ADP + Orthophosphate + 5'-Phosphoribosyl-N-formylglycinamide (R06974, EC 6.3.1.21). Catalysed by phosphoribosylglycinamide formyltransferase 2: LEN_3372.
(4) 5'-Phosphoribosyl-N-formylglycinamide <=> 2-(Formamido)-N1-(5'-phosphoribosyl)acetamidine. ATP + 5'-Phosphoribosyl-N-formylglycinamide + L-Glutamine + H2O <=> ADP + Orthophosphate + 2-(Formamido)-N1-(5'-phosphoribosyl)acetamidine + L-Glutamate (R04463, EC 6.3.5.3). Catalysed by phosphoribosylformylglycinamidine synthase: purL (LEN_1004).
(5) 2-(Formamido)-N1-(5'-phosphoribosyl)acetamidine <=> Aminoimidazole ribotide. ATP + 2-(Formamido)-N1-(5'-phosphoribosyl)acetamidine <=> ADP + Orthophosphate + Aminoimidazole ribotide (R04208, EC 6.3.3.1). Catalysed by phosphoribosylformylglycinamidine cyclo-ligase: purM (LEN_3702).
(6) Aminoimidazole ribotide <=> 5-Carboxyamino-1-(5-phospho-D-ribosyl)imidazole. ATP + Aminoimidazole ribotide + HCO3- <=> ADP + Orthophosphate + 5-Carboxyamino-1-(5-phospho-D-ribosyl)imidazole (R07404, EC 6.3.4.18). Catalysed by 5-(carboxyamino)imidazole ribonucleotide synthase: purK (LEN_1536).
(7) 5-Carboxyamino-1-(5-phospho-D-ribosyl)imidazole <=> 1-(5-Phospho-D-ribosyl)-5-amino-4-imidazolecarboxylate (R07405, EC 5.4.99.18). Catalysed by 5-(carboxyamino)imidazole ribonucleotide mutase: purE (LEN_1535).
(8) 1-(5-Phospho-D-ribosyl)-5-amino-4-imidazolecarboxylate <=> 1-(5'-Phosphoribosyl)-5-amino-4-(N-succinocarboxamide)-imidazole. ATP + 1-(5-Phospho-D-ribosyl)-5-amino-4-imidazolecarboxylate + L-Aspartate <=> ADP + Orthophosphate + 1-(5'-Phosphoribosyl)-5-amino-4-(N-succinocarboxamide)-imidazole (R04591, EC 6.3.2.6). Catalysed by phosphoribosylaminoimidazole-succinocarboxamide synthase: purC (LEN_0922).
(9) 1-(5'-Phosphoribosyl)-5-amino-4-(N-succinocarboxamide)-imidazole <=> 1-(5'-Phosphoribosyl)-5-amino-4-imidazolecarboxamide. 1-(5'-Phosphoribosyl)-5-amino-4-(N-succinocarboxamide)-imidazole <=> Fumarate + 1-(5'-Phosphoribosyl)-5-amino-4-imidazolecarboxamide (R04559, EC 4.3.2.2). Catalysed by adenylosuccinate lyase: LEN_2309.
(10) 1-(5'-Phosphoribosyl)-5-amino-4-imidazolecarboxamide <=> 1-(5'-Phosphoribosyl)-5-formamido-4-imidazolecarboxamide. 10-Formyltetrahydrofolate + 1-(5'-Phosphoribosyl)-5-amino-4-imidazolecarboxamide <=> Tetrahydrofolate + 1-(5'-Phosphoribosyl)-5-formamido-4-imidazolecarboxamide (R04560, EC 2.1.2.3). Catalysed by phosphoribosylaminoimidazolecarboxamide formyltransferase / IMP cyclohydrolase: purH (LEN_4196).
(11) 1-(5'-Phosphoribosyl)-5-formamido-4-imidazolecarboxamide <=> IMP. IMP + H2O <=> 1-(5'-Phosphoribosyl)-5-formamido-4-imidazolecarboxamide (R01127, EC 3.5.4.10). Catalysed by phosphoribosylaminoimidazolecarboxamide formyltransferase / IMP cyclohydrolase: purH.

Pentose phosphate pathway (Pentose phosphate cycle) (module M00004, complete in this genome):
(1) beta-D-Glucose 6-phosphate <=> D-Glucono-1,5-lactone 6-phosphate. beta-D-Glucose 6-phosphate + NADP+ <=> D-Glucono-1,5-lactone 6-phosphate + NADPH + H+ (R02736, EC 1.1.1.363, 1.1.1.49). Catalysed by glucose-6-phosphate 1-dehydrogenase: zwf (LEN_0127), LEN_2257. Alternatively: beta-D-Glucose 6-phosphate + NAD+ <=> D-Glucono-1,5-lactone 6-phosphate + NADH + H+ (R10907, EC 1.1.1.363). Catalysed by glucose-6-phosphate 1-dehydrogenase: zwf, LEN_2257.
(2) D-Glucono-1,5-lactone 6-phosphate <=> 6-Phospho-D-gluconate. D-Glucono-1,5-lactone 6-phosphate + H2O <=> 6-Phospho-D-gluconate (R02035, EC 3.1.1.31). Catalysed by 6-phosphogluconolactonase: pgl (LEN_0128), LEN_2255; 6-phosphogluconolactonase: LEN_0552.
(3) 6-Phospho-D-gluconate <=> D-Ribulose 5-phosphate. 6-Phospho-D-gluconate + NADP+ <=> D-Ribulose 5-phosphate + CO2 + NADPH + H+ (R01528, EC 1.1.1.44). Catalysed by 6-phosphogluconate dehydrogenase: gnd (LEN_0844). Alternatively: 6-Phospho-D-gluconate + NAD+ <=> D-Ribulose 5-phosphate + CO2 + NADH + H+ (R10221, EC 1.1.1.343). Catalysed by 6-phosphogluconate dehydrogenase: gnd.
(4) D-Ribulose 5-phosphate <=> D-Xylulose 5-phosphate (R01529, EC 5.1.3.1). Catalysed by ribulose-phosphate 3-epimerase: rpe (LEN_0924).
(5) From the product of step 3: D-Ribulose 5-phosphate <=> D-Ribose 5-phosphate. D-Ribose 5-phosphate <=> D-Ribulose 5-phosphate (R01056, EC 5.3.1.6). Catalysed by ribose 5-phosphate isomerase A: LEN_4076.
